Vitamin B2 metabolism in Escherichia coli S17
Subsystem of AGORA2 Escherichia coli S17, a genome-scale metabolic model of Escherichia coli S17, version 2.01. It holds 14 reactions and 13 genes.

reaction | equation | compartment | EC | gene rule | PMID
3,4-Dihydroxy-2-butanone-4-phosphate synthase | D-ribulose 5-phosphate(2-) => 3,4-dihydroxy-2-butanone 4-phosphate + Formate + H+ | cytosol | 4.1.99.12 | 1227813.3.2850_6.peg | -
riboflavin synthase | 4-(1-D-Ribitylamino)-5-aminouracil + 3,4-dihydroxy-2-butanone 4-phosphate => 6,7-Dimethyl-8-(1-D-ribityl)lumazine + 2 H2O + phosphate | cytosol | 2.5.1.9 | 1227813.3.347_8.peg | -
riboflavin synthase | 2 6,7-Dimethyl-8-(1-D-ribityl)lumazine => 4-(1-D-Ribitylamino)-5-aminouracil + Riboflavin | cytosol | 2.5.1.9 | 1227813.3.1478_10.peg | -
Riboflavin Kinase | ATP + Riboflavin => ADP + FMN + H+ | cytosol | 2.7.1.26 | 1227813.3.7_17_19.peg | -
FMN Adenylyltransferase | ATP + FMN + H+ => FAD + Diphosphate | cytosol | 2.7.7.2 | 1227813.3.7_17_19.peg | -
FMN reductase | FMN + H+ + NADH => Reduced FMN + NAD+ | cytosol | 1.5.1.29 | C201_RS17770 | -
diaminohydroxyphosphoribosylaminopryrimidine deaminase (25drapp) | 2,5-Diamino-6-(ribosylamino)-4-(3H)-pyrimidinone 5-phosphate + H2O + H+ => 5-Amino-6-(5-phosphoribosylamino)uracil + Ammonium | cytosol | 3.5.4.26 | 1227813.3.346_2_5.peg | -
5-amino-6-(5-phosphoribosylamino)uracil reductase | 5-Amino-6-(5-phosphoribosylamino)uracil + H+ + NADPH => 5-Amino-6-(5-phosphoribitylamino)uracil + NADP+ | cytosol | 1.1.1.193 | 1227813.3.346_2_5.peg | -
pyrimidine phosphatase | 5-Amino-6-(5-phosphoribitylamino)uracil + H2O => 4-(1-D-Ribitylamino)-5-aminouracil + phosphate | cytosol | 3.1.3.- | - | -
Ferroxidase | 4 Fe2+ + 4 H+ + O2 => 4 Fe3+ + 2 H2O | cytosol | 1.16.3.1 | C201_RS18405 | -
GTP cyclohydrolase II | GTP + 3 H2O => 2,5-Diamino-6-hydroxy-4-(5-phosphoribosylamino)-pyrimidine + Formate + 2 H+ + Diphosphate | cytosol | 3.5.4.25 | 1227813.3.1170.peg | -
diaminohydroxyphosphoribosylaminopyrimidine deaminase | 2,5-Diamino-6-hydroxy-4-(5-phosphoribosylamino)-pyrimidine + H2O + H+ => 5-Amino-6-(5-phosphoribosylamino)uracil + Ammonium | cytosol | 3.5.4.26 | C201_RS20025 and C201_RS20025 | -
GTP diphosphokinase | ATP + GTP => AMP + Guanosine 3-diphosphate 5-triphosphate + H+ | cytosol | 2.7.6.5 | C201_RS09210 or C201_RS05025 | -
5-Nucleotidase (dTMP) | H2O + NMN => phosphate + N-Ribosylnicotinamide | cytosol | 3.1.3.35, 3.1.3.5, 3.1.3.89 | C201_RS19695 or C201_RS03045 | -

Genes: 1227813.3.346_2_5.peg, 1227813.3.2850_6.peg, C201_RS20025, C201_RS18405, 1227813.3.7_17_19.peg, C201_RS17770, 1227813.3.1170.peg, C201_RS09210, C201_RS05025, C201_RS19695, C201_RS03045, 1227813.3.347_8.peg, 1227813.3.1478_10.peg